Biosynthesis of secondary metabolites - Daucus carota (carrot) (part 2 of 5)
KEGG pathway dcr01110
Organism: Daucus carota (carrot) (Eukaryotes > Plants > Eudicots > Parsley family)
The steps and any description are KEGG's general ones. This genome's genes are matched to them by orthology.

Riboflavin biosynthesis, plants and bacteria, GTP => riboflavin/FMN/FAD (module M00125, complete in this genome)
Step 7: 6,7-Dimethyl-8-(D-ribityl)lumazine <=> Riboflavin. 2 6,7-Dimethyl-8-(D-ribityl)lumazine <=> Riboflavin + 5-Amino-6-(1-D-ribitylamino)uracil (R00066, EC 2.5.1.9). Catalysed by riboflavin synthase: 108217485, 108218652.
Step 8: Riboflavin <=> FMN. ATP + Riboflavin <=> ADP + FMN (R00549, EC 2.7.1.26). Catalysed by riboflavin kinase / FMN hydrolase: 108206329, 108206978, 108225168, 108225169.
Step 9: FMN <=> FAD. ATP + FMN <=> Diphosphate + FAD (R00161, EC 2.7.7.2). Catalysed by FAD synthetase: 108202985, 108206533.

C5 isoprenoid biosynthesis, non-mevalonate pathway (module M00096, complete in this genome)
Step 1: D-Glyceraldehyde 3-phosphate + Pyruvate <=> 1-Deoxy-D-xylulose 5-phosphate. Pyruvate + D-Glyceraldehyde 3-phosphate <=> 1-Deoxy-D-xylulose 5-phosphate + CO2 (R05636, EC 2.2.1.7). Catalysed by 1-deoxy-D-xylulose-5-phosphate synthase: 108192833, 108202654, 108210823, 108218939.
Step 2: 1-Deoxy-D-xylulose 5-phosphate <=> 2-C-Methyl-D-erythritol 4-phosphate. 2-C-Methyl-D-erythritol 4-phosphate + NADP+ <=> 1-Deoxy-D-xylulose 5-phosphate + NADPH + H+ (R05688, EC 1.1.1.267). Catalysed by 1-deoxy-D-xylulose-5-phosphate reductoisomerase: 108196592.
Step 3: 2-C-Methyl-D-erythritol 4-phosphate <=> 4-(Cytidine 5'-diphospho)-2-C-methyl-D-erythritol. 2-C-Methyl-D-erythritol 4-phosphate + CTP <=> 4-(Cytidine 5'-diphospho)-2-C-methyl-D-erythritol + Diphosphate (R05633, EC 2.7.7.60). Catalysed by 2-C-methyl-D-erythritol 4-phosphate cytidylyltransferase: 108192279, 108214287.
Step 4: 4-(Cytidine 5'-diphospho)-2-C-methyl-D-erythritol <=> 2-Phospho-4-(cytidine 5'-diphospho)-2-C-methyl-D-erythritol. 4-(Cytidine 5'-diphospho)-2-C-methyl-D-erythritol + ATP <=> 2-Phospho-4-(cytidine 5'-diphospho)-2-C-methyl-D-erythritol + ADP (R05634, EC 2.7.1.148). Catalysed by 4-diphosphocytidyl-2-C-methyl-D-erythritol kinase: 108206067.
Step 5: 2-Phospho-4-(cytidine 5'-diphospho)-2-C-methyl-D-erythritol <=> 2-C-Methyl-D-erythritol 2,4-cyclodiphosphate. 2-Phospho-4-(cytidine 5'-diphospho)-2-C-methyl-D-erythritol <=> 2-C-Methyl-D-erythritol 2,4-cyclodiphosphate + CMP (R05637, EC 4.6.1.12). Catalysed by 2-C-methyl-D-erythritol 2,4-cyclodiphosphate synthase: 108206051.
Step 6: 2-C-Methyl-D-erythritol 2,4-cyclodiphosphate <=> 1-Hydroxy-2-methyl-2-butenyl 4-diphosphate. 2-C-Methyl-D-erythritol 2,4-cyclodiphosphate + 2 Reduced ferredoxin <=> 1-Hydroxy-2-methyl-2-butenyl 4-diphosphate + H2O + 2 Oxidized ferredoxin (R08689, EC 1.17.7.1). Catalysed by (E)-4-hydroxy-3-methylbut-2-enyl-diphosphate synthase: 108209472, 108218993. Alternatively: 1-Hydroxy-2-methyl-2-butenyl 4-diphosphate + H2O + Oxidized flavodoxin <=> 2-C-Methyl-D-erythritol 2,4-cyclodiphosphate + Reduced flavodoxin (R10859, EC 1.17.7.3). Catalysed by (E)-4-hydroxy-3-methylbut-2-enyl-diphosphate synthase: 108209472, 108218993.
Step 7: 1-Hydroxy-2-methyl-2-butenyl 4-diphosphate <=> Isopentenyl diphosphate. 1-Hydroxy-2-methyl-2-butenyl 4-diphosphate + 2 Reduced ferredoxin + 2 H+ <=> Isopentenyl diphosphate + 2 Oxidized ferredoxin + H2O (R05884, EC 1.17.7.4). Catalysed by 4-hydroxy-3-methylbut-2-en-1-yl diphosphate reductase: 108200992, 108228008, 108228046.
Step 8: Isopentenyl diphosphate <=> Dimethylallyl diphosphate (R01123, EC 5.3.3.2). Catalysed by isopentenyl-diphosphate Delta-isomerase: 108215692.

Lysine biosynthesis, DAP aminotransferase pathway, aspartate => lysine (module M00527, complete in this genome)
Step 1: L-Aspartate <=> 4-Phospho-L-aspartate. ATP + L-Aspartate <=> ADP + 4-Phospho-L-aspartate (R00480, EC 2.7.2.4). Catalysed by aspartate kinase: 108219146; bifunctional aspartokinase / homoserine dehydrogenase 1: 108204339.
Step 2: 4-Phospho-L-aspartate <=> L-Aspartate 4-semialdehyde. L-Aspartate 4-semialdehyde + Orthophosphate + NADP+ <=> 4-Phospho-L-aspartate + NADPH + H+ (R02291, EC 1.2.1.11). Catalysed by aspartate-semialdehyde dehydrogenase: 108193635, 108224469.
Step 3: L-Aspartate 4-semialdehyde <=> (2S,4S)-4-Hydroxy-2,3,4,5-tetrahydrodipicolinate. L-Aspartate 4-semialdehyde + Pyruvate <=> (2S,4S)-4-Hydroxy-2,3,4,5-tetrahydrodipicolinate + H2O (R10147, EC 4.3.3.7). Catalysed by 4-hydroxy-tetrahydrodipicolinate synthase: 108205839, 108210202.
Step 4: (2S,4S)-4-Hydroxy-2,3,4,5-tetrahydrodipicolinate <=> 2,3,4,5-Tetrahydrodipicolinate. 2,3,4,5-Tetrahydrodipicolinate + NAD+ + H2O <=> (2S,4S)-4-Hydroxy-2,3,4,5-tetrahydrodipicolinate + NADH + H+ (R04198, EC 1.17.1.8). Catalysed by 4-hydroxy-tetrahydrodipicolinate reductase: 108204400. Alternatively: 2,3,4,5-Tetrahydrodipicolinate + NADP+ + H2O <=> (2S,4S)-4-Hydroxy-2,3,4,5-tetrahydrodipicolinate + NADPH + H+ (R04199, EC 1.17.1.8). Catalysed by 4-hydroxy-tetrahydrodipicolinate reductase: 108204400.
Step 5: 2,3,4,5-Tetrahydrodipicolinate <=> LL-2,6-Diaminoheptanedioate. LL-2,6-Diaminoheptanedioate + 2-Oxoglutarate <=> 2,3,4,5-Tetrahydrodipicolinate + L-Glutamate + H2O (R07613, EC 2.6.1.83). Catalysed by LL-diaminopimelate aminotransferase: 108196238, 108202459, 108226101.
Step 6: LL-2,6-Diaminoheptanedioate <=> meso-2,6-Diaminoheptanedioate (R02735, EC 5.1.1.7). Catalysed by diaminopimelate epimerase: 108210796.
Step 7: meso-2,6-Diaminoheptanedioate <=> L-Lysine. meso-2,6-Diaminoheptanedioate <=> L-Lysine + CO2 (R00451, EC 4.1.1.20). Catalysed by diaminopimelate decarboxylase: 108214320.

Ascorbate biosynthesis, plants, fructose-6P => ascorbate (module M00114, complete in this genome)
Step 1: D-Fructose 6-phosphate <=> D-Mannose 6-phosphate. D-Mannose 6-phosphate <=> D-Fructose 6-phosphate (R00772, EC 5.3.1.8). Catalysed by mannose-6-phosphate isomerase: 108196171, 108223562.
Step 2: D-Mannose 6-phosphate <=> D-Mannose 1-phosphate (R01818, EC 5.4.2.8). Catalysed by phosphomannomutase: 108208740.
Step 3: D-Mannose 1-phosphate <=> GDP-mannose. GTP + D-Mannose 1-phosphate <=> Diphosphate + GDP-mannose (R00885, EC 2.7.7.13). Catalysed by mannose-1-phosphate guanylyltransferase: 108196767, 108199899, 108210807, 108215521, 108224064.
Step 4: GDP-mannose <=> GDP-L-galactose (R00889, EC 5.1.3.18). Catalysed by GDP-D-mannose 3', 5'-epimerase: 108193672, 108200025.
Step 5: GDP-L-galactose <=> beta-L-Galactose 1-phosphate. GDP-L-galactose + D-Mannose 1-phosphate <=> beta-L-Galactose 1-phosphate + GDP-mannose (R07678, EC 2.7.7.69). Catalysed by GDP-L-galactose phosphorylase: 108219028, 108223630.
Step 6: beta-L-Galactose 1-phosphate <=> L-Galactose. beta-L-Galactose 1-phosphate + H2O <=> L-Galactose + Orthophosphate (R07674, EC 3.1.3.93). Catalysed by inositol-phosphate phosphatase / L-galactose 1-phosphate phosphatase: 108210045; inositol-phosphate phosphatase / L-galactose 1-phosphate phosphatase / histidinol-phosphatase: 108200932, 108227607.
Step 7: L-Galactose <=> L-Galactono-1,4-lactone. L-Galactose + NAD+ <=> L-Galactono-1,4-lactone + NADH + H+ (R07675, EC 1.1.1.316). Catalysed by L-galactose dehydrogenase: 108224817.
Step 8: L-Galactono-1,4-lactone <=> Ascorbate. L-Galactono-1,4-lactone + 2 Ferricytochrome c <=> Ascorbate + 2 Ferrocytochrome c + 2 H+ (R00640, EC 1.3.2.3). Catalysed by L-galactono-1,4-lactone dehydrogenase: 108227887.

Gibberellin A12 biosynthesis, plants, GAPP => GA12 (module M00927, complete in this genome)
Step 1: Geranylgeranyl diphosphate <=> ent-Copalyl diphosphate (R02068, EC 5.5.1.13). Catalysed by ent-copalyl diphosphate synthase: 108215027, 108221652.
Step 2: ent-Copalyl diphosphate <=> ent-Kaurene. ent-Copalyl diphosphate <=> ent-Kaurene + Diphosphate (R05092, EC 4.2.3.19). Catalysed by ent-kaurene synthase: 108219753, 108222343.
Step 3: ent-Kaurene <=> Kaur-16-en-18-ol. ent-Kaurene + [Reduced NADPH---hemoprotein reductase] + Oxygen <=> Kaur-16-en-18-ol + [Oxidized NADPH---hemoprotein reductase] + H2O (R06291, EC 1.14.14.86). Catalysed by ent-kaurene oxidase: 108192836, 108221827, 108222415, 108223735, 108226232, 108226927.
Step 4: Kaur-16-en-18-ol <=> Kaur-16-en-18-al. Kaur-16-en-18-ol + [Reduced NADPH---hemoprotein reductase] + Oxygen <=> Kaur-16-en-18-al + [Oxidized NADPH---hemoprotein reductase] + 2 H2O (R06292, EC 1.14.14.86). Catalysed by ent-kaurene oxidase: 108192836, 108221827, 108222415, 108223735, 108226232, 108226927.
Step 5: Kaur-16-en-18-al <=> Kaur-16-en-18-oic acid. Kaur-16-en-18-al + [Reduced NADPH---hemoprotein reductase] + Oxygen <=> Kaur-16-en-18-oic acid + [Oxidized NADPH---hemoprotein reductase] + H2O (R06293, EC 1.14.14.86). Catalysed by ent-kaurene oxidase: 108192836, 108221827, 108222415, 108223735, 108226232, 108226927.
Step 6: Kaur-16-en-18-oic acid <=> ent-7alpha-Hydroxykaur-16-en-19-oic acid. Kaur-16-en-18-oic acid + [Reduced NADPH---hemoprotein reductase] + Oxygen <=> ent-7alpha-Hydroxykaur-16-en-19-oic acid + [Oxidized NADPH---hemoprotein reductase] + H2O (R06294, EC 1.14.14.107). Catalysed by ent-kaurenoic acid monooxygenase: 108200404, 108206454.
Step 7: ent-7alpha-Hydroxykaur-16-en-19-oic acid <=> Gibberellin A12 aldehyde. ent-7alpha-Hydroxykaur-16-en-19-oic acid + [Reduced NADPH---hemoprotein reductase] + Oxygen <=> Gibberellin A12 aldehyde + [Oxidized NADPH---hemoprotein reductase] + 2 H2O (R06295, EC 1.14.14.107). Catalysed by ent-kaurenoic acid monooxygenase: 108200404, 108206454.
Step 8: Gibberellin A12 aldehyde <=> Gibberellin A12. Gibberellin A12 aldehyde + [Reduced NADPH---hemoprotein reductase] + Oxygen <=> Gibberellin A12 + [Oxidized NADPH---hemoprotein reductase] + H2O (R06297, EC 1.14.14.107). Catalysed by ent-kaurenoic acid monooxygenase: 108200404, 108206454.

Gibberellin A4/A1 biosynthesis, plants, GA12/GA53 => GA4/GA1 (module M00928, complete in this genome)
Step 1: Gibberellin A12 <=> Gibberellin A15 open lactone. Gibberellin A12 + 2-Oxoglutarate + Oxygen <=> Gibberellin A15 open lactone + Succinate + CO2 (R06322, EC 1.14.11.12). Catalysed by gibberellin-44 dioxygenase: 108194490, 108199249, 108209173, 108211853, 108211967, 108217856, 108219976.
Step 2: Gibberellin A15 open lactone <=> Gibberellin A24. Gibberellin A15 open lactone + 2-Oxoglutarate + Oxygen <=> Gibberellin A24 + Succinate + CO2 + H2O (R06323, EC 1.14.11.12). Catalysed by gibberellin-44 dioxygenase: 108194490, 108199249, 108209173, 108211853, 108211967, 108217856, 108219976.
Step 3: Gibberellin A24 <=> Gibberellin A9. Gibberellin A24 <=> Gibberellin A9 + CO2 (R06326, EC 1.14.11.12). Catalysed by gibberellin-44 dioxygenase: 108194490, 108199249, 108209173, 108211853, 108211967, 108217856, 108219976.
Step 4: Gibberellin A9 <=> Gibberellin A4. Gibberellin A9 + 2-Oxoglutarate + Oxygen <=> Gibberellin A4 + Succinate + CO2 (R06336, EC 1.14.11.15). Catalysed by gibberellin 3beta-dioxygenase: 108195611, 108222193, 108225406, 108225698, 108226780.
Step 5: New starting compound: Gibberellin A53 <=> Gibberellin A44 diacid. Gibberellin A53 + 2-Oxoglutarate + Oxygen <=> Gibberellin A44 diacid + Succinate + CO2 (R05097, EC 1.14.11.12). Catalysed by gibberellin-44 dioxygenase: 108194490, 108199249, 108209173, 108211853, 108211967, 108217856, 108219976.
Step 6: Gibberellin A44 diacid <=> Gibberellin A19. Gibberellin A44 diacid + 2-Oxoglutarate + Oxygen <=> Gibberellin A19 + Succinate + CO2 + H2O (R03806, EC 1.14.11.12). Catalysed by gibberellin-44 dioxygenase: 108194490, 108199249, 108209173, 108211853, 108211967, 108217856, 108219976.
Step 7: Gibberellin A19 <=> Gibberellin A20. Gibberellin A19 + 2 2-Oxoglutarate + 2 Oxygen <=> Gibberellin A20 + 3 CO2 + 2 Succinate + H2O (R03807, EC 1.14.11.12). Catalysed by gibberellin-44 dioxygenase: 108194490, 108199249, 108209173, 108211853, 108211967, 108217856, 108219976.
Step 8: Gibberellin A20 <=> Gibberellin A1. Gibberellin A20 + 2-Oxoglutarate + Oxygen <=> Gibberellin A1 + Succinate + CO2 (R03009, EC 1.14.11.15). Catalysed by gibberellin 3beta-dioxygenase: 108195611, 108222193, 108225406, 108225698, 108226780.

Shikimate pathway, phosphoenolpyruvate + erythrose-4P => chorismate (module M00022, complete in this genome)
Step 1: Phosphoenolpyruvate + D-Erythrose 4-phosphate <=> 2-Dehydro-3-deoxy-D-arabino-heptonate 7-phosphate. Phosphoenolpyruvate + D-Erythrose 4-phosphate + H2O <=> 2-Dehydro-3-deoxy-D-arabino-heptonate 7-phosphate + Orthophosphate (R01826, EC 2.5.1.54). Catalysed by 3-deoxy-7-phosphoheptulonate synthase: 108214600, 108218443, 108223353.
Step 2: 2-Dehydro-3-deoxy-D-arabino-heptonate 7-phosphate <=> 3-Dehydroquinate. 2-Dehydro-3-deoxy-D-arabino-heptonate 7-phosphate <=> 3-Dehydroquinate + Orthophosphate (R03083, EC 4.2.3.4). Catalysed by 3-dehydroquinate synthase: 108225334, 108228166.
Step 3: 3-Dehydroquinate <=> 3-Dehydroshikimate. 3-Dehydroquinate <=> 3-Dehydroshikimate + H2O (R03084, EC 4.2.1.10). Catalysed by 3-dehydroquinate dehydratase / shikimate dehydrogenase: 108197089, 108202931, 108204867, 108206321.
Step 4: 3-Dehydroshikimate <=> Shikimate. Shikimate + NADP+ <=> 3-Dehydroshikimate + NADPH + H+ (R02413, EC 1.1.1.25). Catalysed by 3-dehydroquinate dehydratase / shikimate dehydrogenase: 108197089, 108202931, 108204867, 108206321.
Step 5: Shikimate <=> Shikimate 3-phosphate. ATP + Shikimate <=> ADP + Shikimate 3-phosphate (R02412, EC 2.7.1.71). Catalysed by shikimate kinase: 108204238.
Step 6: Shikimate 3-phosphate <=> 5-O-(1-Carboxyvinyl)-3-phosphoshikimate. Phosphoenolpyruvate + Shikimate 3-phosphate <=> Orthophosphate + 5-O-(1-Carboxyvinyl)-3-phosphoshikimate (R03460, EC 2.5.1.19). Catalysed by 3-phosphoshikimate 1-carboxyvinyltransferase: 108209808.
Step 7: 5-O-(1-Carboxyvinyl)-3-phosphoshikimate <=> Chorismate. 5-O-(1-Carboxyvinyl)-3-phosphoshikimate <=> Chorismate + Orthophosphate (R01714, EC 4.2.3.5). Catalysed by chorismate synthase: 108213327, 108219299.

Castasterone biosynthesis, plants, campesterol => castasterone (module M00371, complete in this genome)
Step 1: Campesterol <=> 22alpha-Hydroxy-campesterol. Campesterol + Oxygen + [Reduced NADPH---hemoprotein reductase] <=> 22alpha-Hydroxy-campesterol + [Oxidized NADPH---hemoprotein reductase] + H2O (R07445, EC 1.14.14.178). Catalysed by steroid 22S-hydroxylase: 108220768; steroid 22S-hydroxylase: 108221483, 108224415, 108227649.
Step 2: 22alpha-Hydroxy-campesterol <=> (22S)-22-Hydroxycampest-4-en-3-one. 22alpha-Hydroxy-campesterol + [Reduced NADPH---hemoprotein reductase] + Oxygen <=> (22S)-22-Hydroxycampest-4-en-3-one + [Oxidized NADPH---hemoprotein reductase] + 2 H2O (R07446, EC 1.14.19.79). Catalysed by 3beta,22alpha-dihydroxysteroid 3-dehydrogenase: 108210725.
Step 3: (22S)-22-Hydroxycampest-4-en-3-one <=> 22alpha-Hydroxy-5alpha-campestan-3-one. (22S)-22-Hydroxycampest-4-en-3-one + NADPH + H+ <=> 22alpha-Hydroxy-5alpha-campestan-3-one + NADP+ (R07447, EC 1.3.1.22). Catalysed by steroid 5-alpha-reductase: 108217691.
Step 4: 22alpha-Hydroxy-5alpha-campestan-3-one <=> 3-Dehydro-6-deoxoteasterone. 22alpha-Hydroxy-5alpha-campestan-3-one + [Reduced NADPH---hemoprotein reductase] + Oxygen <=> 3-Dehydro-6-deoxoteasterone + [Oxidized NADPH---hemoprotein reductase] + H2O (R07791, EC 1.14.14.147). Catalysed by 3-epi-6-deoxocathasterone 23-monooxygenase: 108219828; 3-epi-6-deoxocathasterone 23-monooxygenase: 108220552.
Step 5: 3-Dehydro-6-deoxoteasterone => 6-Deoxotyphasterol. Reaction R07473. No gene is listed for this step.
Step 6: 6-Deoxotyphasterol <=> 6-Deoxocastasterone. 6-Deoxotyphasterol + NADPH + H+ + Oxygen <=> 6-Deoxocastasterone + NADP+ + H2O (R07474, EC 1.14.-.-). Catalysed by typhasterol/6-deoxotyphasterol 2alpha-hydroxylase: 108209078, 108219757, 108221888, 108222142.
Step 7: 6-Deoxocastasterone <=> 6alpha-Hydroxycastasterone. 6-Deoxocastasterone + Oxygen + [Reduced NADPH---hemoprotein reductase] <=> 6alpha-Hydroxycastasterone + H2O + [Oxidized NADPH---hemoprotein reductase] (R07450, EC 1.14.14.179). Catalysed by brassinosteroid 6-oxygenase: 108193941, 108194607, 108213230.
Step 8: 6alpha-Hydroxycastasterone <=> Castasterone. 6alpha-Hydroxycastasterone + Oxygen + [Reduced NADPH---hemoprotein reductase] <=> Castasterone + 2 H2O + [Oxidized NADPH---hemoprotein reductase] (R07451, EC 1.14.14.179). Catalysed by brassinosteroid 6-oxygenase: 108193941, 108194607, 108213230.

C5 isoprenoid biosynthesis, mevalonate pathway (module M00095, complete in this genome)
Step 1: Acetyl-CoA <=> Acetoacetyl-CoA. 2 Acetyl-CoA <=> CoA + Acetoacetyl-CoA (R00238, EC 2.3.1.16, 2.3.1.9). Catalysed by acetyl-CoA C-acetyltransferase: 108210032, 108222890, 108224323; acetyl-CoA acyltransferase 1: 108199687, 108205300.
Step 2: Acetoacetyl-CoA + Acetyl-CoA <=> (S)-3-Hydroxy-3-methylglutaryl-CoA. (S)-3-Hydroxy-3-methylglutaryl-CoA + CoA <=> Acetyl-CoA + H2O + Acetoacetyl-CoA (R01978, EC 2.3.3.10). Catalysed by hydroxymethylglutaryl-CoA synthase: 108210207.
Step 3: (S)-3-Hydroxy-3-methylglutaryl-CoA <=> (R)-Mevalonate. (R)-Mevalonate + CoA + 2 NADP+ <=> (S)-3-Hydroxy-3-methylglutaryl-CoA + 2 NADPH + 2 H+ (R02082, EC 1.1.1.34). Catalysed by hydroxymethylglutaryl-CoA reductase (NADPH): 108211606, 108221269, 108223417.
Step 4: (R)-Mevalonate <=> (R)-5-Phosphomevalonate. ATP + (R)-Mevalonate <=> ADP + (R)-5-Phosphomevalonate (R02245, EC 2.7.1.36). Catalysed by mevalonate kinase: 108200591.
Step 5: (R)-5-Phosphomevalonate <=> (R)-5-Diphosphomevalonate. ATP + (R)-5-Phosphomevalonate <=> ADP + (R)-5-Diphosphomevalonate (R03245, EC 2.7.4.2). Catalysed by phosphomevalonate kinase: 108199769, 108204952.
Step 6: (R)-5-Diphosphomevalonate <=> Isopentenyl diphosphate. ATP + (R)-5-Diphosphomevalonate <=> ADP + Orthophosphate + Isopentenyl diphosphate + CO2 (R01121, EC 4.1.1.33). Catalysed by diphosphomevalonate decarboxylase: 108207559.
Step 7: Isopentenyl diphosphate <=> Dimethylallyl diphosphate. Reaction R01123 (108215692), as in step 8 of module M00096.

Tryptophan biosynthesis, chorismate => tryptophan (module M00023, complete in this genome)
Step 1: Chorismate <=> Anthranilate. Chorismate + Ammonia <=> Anthranilate + Pyruvate + H2O (R00985, EC 4.1.3.27). Catalysed by anthranilate synthase component I: 108211840, 108223573, 108223891; anthranilate synthase component II: 108199427. Alternatively: Chorismate + L-Glutamine <=> Anthranilate + Pyruvate + L-Glutamate (R00986, EC 4.1.3.27). Catalysed by anthranilate synthase component I: 108211840, 108223573, 108223891; anthranilate synthase component II: 108199427.
Step 2: Anthranilate <=> N-(5-Phospho-D-ribosyl)anthranilate. N-(5-Phospho-D-ribosyl)anthranilate + Diphosphate <=> Anthranilate + 5-Phospho-alpha-D-ribose 1-diphosphate (R01073, EC 2.4.2.18). Catalysed by anthranilate phosphoribosyltransferase: 108222879, 108225035.
Step 3: N-(5-Phospho-D-ribosyl)anthranilate <=> 1-(2-Carboxyphenylamino)-1-deoxy-D-ribulose 5-phosphate (R03509, EC 5.3.1.24). Catalysed by phosphoribosylanthranilate isomerase: 108193442.
Step 4: 1-(2-Carboxyphenylamino)-1-deoxy-D-ribulose 5-phosphate <=> Indoleglycerol phosphate. 1-(2-Carboxyphenylamino)-1-deoxy-D-ribulose 5-phosphate <=> Indoleglycerol phosphate + CO2 + H2O (R03508, EC 4.1.1.48). Catalysed by indole-3-glycerol phosphate synthase: 108220182.
Step 5: Indoleglycerol phosphate <=> L-Tryptophan. L-Serine + Indoleglycerol phosphate <=> L-Tryptophan + D-Glyceraldehyde 3-phosphate + H2O (R02722, EC 4.2.1.20). Catalysed by tryptophan synthase alpha chain: 108204171; tryptophan synthase beta chain: 108215065, 108225922, 108226585; tryptophan synthase beta chain: 108206078.

Glyoxylate cycle (module M00012, complete in this genome)
Step 1: Acetyl-CoA + Oxaloacetate <=> Citrate. Citrate + CoA <=> Acetyl-CoA + H2O + Oxaloacetate (R00351, EC 2.3.3.1). Catalysed by citrate synthase: 108203007, 108214738.
Step 2: Citrate <=> cis-Aconitate. Citrate <=> cis-Aconitate + H2O (R01325, EC 4.2.1.3). Catalysed by aconitate hydratase: 108222720, 108226901.
Step 3: cis-Aconitate <=> Isocitrate. Isocitrate <=> cis-Aconitate + H2O (R01900, EC 4.2.1.3). Catalysed by aconitate hydratase: 108222720, 108226901.
Step 4: Isocitrate <=> Glyoxylate. Isocitrate <=> Succinate + Glyoxylate (R00479, EC 4.1.3.1). Catalysed by isocitrate/methylisocitrate lyase: 108215541, 108223341, 108226213.
Step 5: Acetyl-CoA + Glyoxylate <=> (S)-Malate. (S)-Malate + CoA <=> Acetyl-CoA + H2O + Glyoxylate (R00472, EC 2.3.3.9). Catalysed by malate synthase: 108220957.
Step 6: (S)-Malate <=> Oxaloacetate. (S)-Malate + NAD+ <=> Oxaloacetate + NADH + H+ (R00342, EC 1.1.1.37). Catalysed by malate dehydrogenase: 108192605, 108193312, 108199904; malate dehydrogenase: 108192822, 108196463, 108210669, 108219659, 108223687, 108227345.

Threonine biosynthesis, aspartate => homoserine => threonine (module M00018, complete in this genome)
Step 1: L-Aspartate <=> 4-Phospho-L-aspartate. Reaction R00480 (108219146, 108204339), as in step 1 of module M00527.
Step 2: 4-Phospho-L-aspartate <=> L-Aspartate 4-semialdehyde. Reaction R02291 (108193635, 108224469), as in step 2 of module M00527.
Step 3: L-Aspartate 4-semialdehyde <=> L-Homoserine. L-Homoserine + NAD+ <=> L-Aspartate 4-semialdehyde + NADH + H+ (R01773, EC 1.1.1.3). Catalysed by bifunctional aspartokinase / homoserine dehydrogenase 1: 108204339. Alternatively: L-Homoserine + NADP+ <=> L-Aspartate 4-semialdehyde + NADPH + H+ (R01775, EC 1.1.1.3). Catalysed by bifunctional aspartokinase / homoserine dehydrogenase 1: 108204339.
Step 4: L-Homoserine <=> O-Phospho-L-homoserine. ATP + L-Homoserine <=> ADP + O-Phospho-L-homoserine (R01771, EC 2.7.1.39). Catalysed by homoserine kinase: 108208735.
Step 5: O-Phospho-L-homoserine <=> L-Threonine. O-Phospho-L-homoserine + H2O <=> L-Threonine + Orthophosphate (R01466, EC 4.2.3.1). Catalysed by threonine synthase: 108209917.

Flavanone biosynthesis, phenylalanine => naringenin (module M00137, complete in this genome)
Step 1: L-Phenylalanine <=> trans-Cinnamate. Reaction R00697 (108217754, 108223317, 108224761, 108227736), as in step 1 of module M00039.
Step 2: trans-Cinnamate <=> 4-Coumarate. Reaction R02253 (108197548, 108223289), as in step 2 of module M00039.
Step 3: 4-Coumarate <=> p-Coumaroyl-CoA. Reaction R01616 (108193188, 108193321, 108198861, 108204759, 108206420, 108223931, 108223993, 108227923), as in step 4 of module M00039.
Step 4: p-Coumaroyl-CoA <=> Naringenin chalcone. p-Coumaroyl-CoA + 3 Malonyl-CoA <=> Naringenin chalcone + 4 CoA + 3 CO2 (R01613, EC 2.3.1.74). Catalysed by chalcone synthase: 108193697, 108196721, 108200622, 108202862, 108215973, 108220478, 108222896, 108222897, 108222898, 108223087.
Step 5: Naringenin chalcone <=> Naringenin. Naringenin <=> Naringenin chalcone (R02446, EC 5.5.1.6). Catalysed by chalcone isomerase: 108197475, 108220831.

Abscisic acid biosynthesis, plants, 9'-cis-neoxanthin/9-cis-violaxanthin => abscisic acid (module M00372, complete in this genome)
Step 1: 9'-cis-Neoxanthin <=> Xanthoxin. 9'-cis-Neoxanthin + Oxygen <=> Xanthoxin + C25-Allenic-apo-aldehyde (R06952, EC 1.13.11.51). Catalysed by 9-cis-epoxycarotenoid dioxygenase: 108196216, 108198628, 108203135, 108208230, 108216136, 108220121, 108220601, 108221345, 108226639.
Step 2: New starting compound: 9-cis-Violaxanthin <=> Xanthoxin. 9-cis-Violaxanthin + Oxygen <=> Xanthoxin + C25-Epoxy-apo-aldehyde (R06953, EC 1.13.11.51). Catalysed by 9-cis-epoxycarotenoid dioxygenase: 108196216, 108198628, 108203135, 108208230, 108216136, 108220121, 108220601, 108221345, 108226639.
Step 3: Xanthoxin <=> Abscisic aldehyde. Xanthoxin + NAD+ <=> Abscisic aldehyde + NADH + H+ (R06954, EC 1.1.1.288). Catalysed by xanthoxin dehydrogenase: 108206649.
Step 4: Abscisic aldehyde <=> Abscisate. Abscisic aldehyde + H2O + Oxygen <=> Abscisate + Hydrogen peroxide (R06957, EC 1.2.3.14). Catalysed by abscisic-aldehyde oxidase: 108201744, 108227368.

Leucine biosynthesis, 2-oxoisovalerate => 2-oxoisocaproate (module M00432, complete in this genome)
Step 1: 3-Methyl-2-oxobutanoic acid + Acetyl-CoA <=> alpha-Isopropylmalate. alpha-Isopropylmalate + CoA <=> Acetyl-CoA + 3-Methyl-2-oxobutanoic acid + H2O (R01213, EC 2.3.3.13). Catalysed by 2-isopropylmalate synthase: 108196326.
Step 2: alpha-Isopropylmalate <=> (2R,3S)-3-Isopropylmalate. alpha-Isopropylmalate <=> 2-Isopropylmaleate + H2O (R03968, EC 4.2.1.33). Catalysed by 3-isopropylmalate/(R)-2-methylmalate dehydratase large subunit: 108196771, 108199508; 3-isopropylmalate/(R)-2-methylmalate dehydratase small subunit: 108204989, 108210282. Then: (2R,3S)-3-Isopropylmalate <=> 2-Isopropylmaleate + H2O (R04001, EC 4.2.1.33). Catalysed by 3-isopropylmalate/(R)-2-methylmalate dehydratase large subunit: 108196771, 108199508; 3-isopropylmalate/(R)-2-methylmalate dehydratase small subunit: 108204989, 108210282.
Step 3: (2R,3S)-3-Isopropylmalate => 4-Methyl-2-oxopentanoate. (2R,3S)-3-Isopropylmalate + NAD+ <=> (2S)-2-Isopropyl-3-oxosuccinate + NADH + H+ (R04426, EC 1.1.1.85). Catalysed by 3-isopropylmalate dehydrogenase: 108193049. Then: 4-Methyl-2-oxopentanoate + CO2 <=> (2S)-2-Isopropyl-3-oxosuccinate (R01652). Non-enzymatic.

Lutein biosynthesis, plants, lycopene => lutein (module M01040, complete in this genome)
Step 1: Lycopene <=> delta-Carotene (R06963, EC 5.5.1.18). Catalysed by lycopene epsilon-cyclase: 108197060.
Step 2: delta-Carotene <=> alpha-Carotene (R06962, EC 5.5.1.19). Catalysed by lycopene beta-cyclase: 108193045, 135147065.
Step 3: alpha-Carotene <=> Zeinoxanthin. alpha-Carotene + 2 Reduced ferredoxin + H+ + Oxygen <=> Zeinoxanthin + 2 Oxidized ferredoxin + H2O (R07530, EC 1.14.15.24, 1.14.-.-). Catalysed by beta-carotene 3-hydroxylase: 108214828, 108217689, 108224246; beta-ring hydroxylase: 108193554.
Step 4: Zeinoxanthin <=> Lutein. Zeinoxanthin + [Reduced NADPH---hemoprotein reductase] + Oxygen <=> Lutein + [Oxidized NADPH---hemoprotein reductase] + H2O (R07531, EC 1.14.14.158). Catalysed by carotenoid epsilon hydroxylase: 108220021.

Xanthophyll cycle (module M01046, complete in this genome)
Step 1: Violaxanthin <=> Antheraxanthin. Violaxanthin + Ascorbate <=> Antheraxanthin + Dehydroascorbate + H2O (R07178, EC 1.23.5.1). Catalysed by violaxanthin de-epoxidase: 108219423.
Step 2: Antheraxanthin <=> Zeaxanthin. Antheraxanthin + Ascorbate <=> Zeaxanthin + Dehydroascorbate + H2O (R07179, EC 1.23.5.1). Catalysed by violaxanthin de-epoxidase: 108219423.
Step 3: Zeaxanthin <=> Antheraxanthin. Zeaxanthin + 2 Reduced ferredoxin + 2 H+ + Oxygen <=> Antheraxanthin + 2 Oxidized ferredoxin + H2O (R06946, EC 1.14.15.21). Catalysed by zeaxanthin epoxidase: 108196307, 108216832.
Step 4: Antheraxanthin <=> Violaxanthin. Antheraxanthin + 2 Reduced ferredoxin + 2 H+ + Oxygen <=> Violaxanthin + 2 Oxidized ferredoxin + H2O (R06947, EC 1.14.15.21). Catalysed by zeaxanthin epoxidase: 108196307, 108216832.

Zeaxanthin biosynthesis, lycopene => beta-carotene => zeaxanthin (module M01045, complete in this genome)
Step 1: Lycopene <=> gamma-Carotene (R05341, EC 5.5.1.19). Catalysed by lycopene beta-cyclase: 108193045, 135147065.
Step 2: gamma-Carotene <=> beta-Carotene (R03824, EC 5.5.1.19). Catalysed by lycopene beta-cyclase: 108193045, 135147065.
Step 3: beta-Carotene <=> beta-Cryptoxanthin. beta-Carotene + 2 Reduced ferredoxin + H+ + Oxygen <=> beta-Cryptoxanthin + 2 Oxidized ferredoxin + H2O (R07558, EC 1.14.15.24, 1.14.-.-). Catalysed by beta-carotene 3-hydroxylase: 108214828, 108217689, 108224246; beta-ring hydroxylase: 108193554.
Step 4: beta-Cryptoxanthin <=> Zeaxanthin. beta-Cryptoxanthin + 2 Reduced ferredoxin + H+ + Oxygen <=> Zeaxanthin + 2 Oxidized ferredoxin + H2O (R07559, EC 1.14.15.24, 1.14.-.-). Catalysed by beta-carotene 3-hydroxylase: 108214828, 108217689, 108224246; beta-ring hydroxylase: 108193554.

Ethylene biosynthesis, methionine => ethylene (module M00368, complete in this genome)
Step 1: L-Methionine <=> S-Adenosyl-L-methionine. Orthophosphate + Diphosphate + S-Adenosyl-L-methionine <=> ATP + L-Methionine + H2O (R00177, EC 2.5.1.6). Catalysed by S-adenosylmethionine synthetase: 108195595, 108196842, 108199577, 108200275, 108202159, 108204834, 108211864, 108214493, 108218968, 108223671.
Step 2: S-Adenosyl-L-methionine <=> 1-Aminocyclopropane-1-carboxylate. S-Adenosyl-L-methionine <=> 1-Aminocyclopropane-1-carboxylate + 5'-Methylthioadenosine (R00179, EC 4.4.1.14). Catalysed by 1-aminocyclopropane-1-carboxylate synthase: 108195391, 108198745, 108211632, 108226715; 1-aminocyclopropane-1-carboxylate synthase 1/2/6: 108205292, 108206882, 108214624.
Step 3: 1-Aminocyclopropane-1-carboxylate <=> Ethylene. 1-Aminocyclopropane-1-carboxylate + Ascorbate + Oxygen <=> Ethylene + Cyanide ion + Dehydroascorbate + CO2 + 2 H2O (R07214, EC 1.14.17.4). Catalysed by aminocyclopropanecarboxylate oxidase: 108200468, 108209046, 108211649, 108217904, 108219042, 108223209, 108223430.

C10-C20 isoprenoid biosynthesis, bacteria (module M00364, complete in this genome)
Step 1: Dimethylallyl diphosphate + Isopentenyl diphosphate <=> Geranyl diphosphate. Dimethylallyl diphosphate + Isopentenyl diphosphate <=> Diphosphate + Geranyl diphosphate (R01658, EC 2.5.1.1). Catalysed by farnesyl diphosphate synthase: 108219876; geranylgeranyl diphosphate synthase, type II: 108197999, 108210173, 108218468, 108220564, 108222283, 108222738, 108227321; geranyl diphosphate synthase: 108206999, 108219959.
Step 2: Geranyl diphosphate + Isopentenyl diphosphate <=> trans,trans-Farnesyl diphosphate. Geranyl diphosphate + Isopentenyl diphosphate <=> Diphosphate + trans,trans-Farnesyl diphosphate (R02003, EC 2.5.1.10). Catalysed by farnesyl diphosphate synthase: 108219876; geranylgeranyl diphosphate synthase, type II: 108197999, 108210173, 108218468, 108220564, 108222283, 108222738, 108227321.
Step 3: trans,trans-Farnesyl diphosphate + Isopentenyl diphosphate <=> Geranylgeranyl diphosphate. trans,trans-Farnesyl diphosphate + Isopentenyl diphosphate <=> Diphosphate + Geranylgeranyl diphosphate (R02061, EC 2.5.1.29). Catalysed by geranylgeranyl diphosphate synthase, type II: 108197999, 108210173, 108218468, 108220564, 108222283, 108222738, 108227321.

Tyrosine biosynthesis, chorismate => arogenate => tyrosine (module M00040, complete in this genome)
Step 1: Chorismate <=> Prephenate (R01715, EC 5.4.99.5). Catalysed by chorismate mutase: 108196652, 108210290, 108224600.
Step 2: Prephenate <=> L-Arogenate. Oxaloacetate + L-Arogenate <=> L-Aspartate + Prephenate (R01731, EC 2.6.1.78). Catalysed by bifunctional aspartate aminotransferase and glutamate/aspartate-prephenate aminotransferase: 108204769.
Step 3: L-Arogenate <=> L-Tyrosine. L-Arogenate + NADP+ <=> L-Tyrosine + CO2 + NADPH + H+ (R00733, EC 1.3.1.78). Catalysed by arogenate dehydrogenase (NADP+), plant: 108215982.

Flavonoid biosynthesis, naringenin => pelargonidin (module M00138, complete in this genome)
Step 1: Naringenin <=> Dihydrokaempferol. Naringenin + 2-Oxoglutarate + Oxygen <=> Dihydrokaempferol + Succinate + CO2 (R02444, EC 1.14.11.9). Catalysed by naringenin 3-dioxygenase: 108211971, 108213382.
Step 2: Dihydrokaempferol <=> cis-3,4-Leucopelargonidin. cis-3,4-Leucopelargonidin + NADP+ <=> Dihydrokaempferol + NADPH + H+ (R03123, EC 1.1.1.219). Catalysed by bifunctional dihydroflavonol 4-reductase/flavanone 4-reductase: 108216819, 108220625, 108222116, 108222765, 108222766, 108224331, 108224780.
Step 3: cis-3,4-Leucopelargonidin <=> Pelargonidin. cis-3,4-Leucopelargonidin + 2-Oxoglutarate + Oxygen <=> Pelargonidin + Succinate + CO2 + 2 H2O (R04276, EC 1.14.20.4). Catalysed by anthocyanidin synthase: 108209615.

Cysteine biosynthesis, serine => cysteine (module M00021, complete in this genome)
Step 1: L-Serine <=> O-Acetyl-L-serine. L-Serine + Acetyl-CoA <=> O-Acetyl-L-serine + CoA (R00586, EC 2.3.1.30). Catalysed by serine O-acetyltransferase: 108192496, 108213044, 108219405, 108221073.
Step 2: O-Acetyl-L-serine + Hydrogen sulfide <=> L-Cysteine. O-Acetyl-L-serine + Hydrogen sulfide <=> L-Cysteine + Acetate (R00897, EC 2.5.1.47). Catalysed by cysteine synthase: 108193138, 108199294, 108200579, 108203065, 108209277, 108209278, 108223126; L-3-cyanoalanine synthase/ cysteine synthase: 108210215.

Plastoquinone biosynthesis, homogentisate + solanesyl-PP => plastoquinol (module M00933, complete in this genome)
Step 1: Homogentisate + all-trans-Nonaprenyl diphosphate <=> 2-Methyl-6-solanyl-1,4-benzoquinol. Homogentisate + all-trans-Nonaprenyl diphosphate <=> 2-Methyl-6-solanyl-1,4-benzoquinol + Diphosphate + CO2 (R08782, EC 2.5.1.117). Catalysed by homogentisate solanesyltransferase: 108218311.
Step 2: 2-Methyl-6-solanyl-1,4-benzoquinol <=> Plastoquinol-9. S-Adenosyl-L-methionine + 2-Methyl-6-solanyl-1,4-benzoquinol <=> S-Adenosyl-L-homocysteine + Plastoquinol-9 (R10709, EC 2.1.1.295). Catalysed by MPBQ/MSBQ methyltransferase: 108206732, 108223925.

Siroheme biosynthesis, glutamyl-tRNA => siroheme (module M00846, partly present)
Step 1: L-Glutamyl-tRNA(Glu) <=> (S)-4-Amino-5-oxopentanoate. Reaction R04109 (108203150, 108215322, 108227375), as in step 2 of module M00121.
Step 2: (S)-4-Amino-5-oxopentanoate <=> 5-Aminolevulinate. Reaction R02272 (108228023, 108228193), as in step 3 of module M00121.
Step 3: 5-Aminolevulinate <=> Porphobilinogen. Reaction R00036 (108224051), as in step 4 of module M00121.
Step 4: Porphobilinogen <=> Hydroxymethylbilane. Reaction R00084 (108219287), as in step 5 of module M00121.
Step 5: Hydroxymethylbilane <=> Uroporphyrinogen III. Reaction R03165 (108223783), as in step 6 of module M00121.
Step 6: Uroporphyrinogen III <=> Precorrin 2. 2 S-Adenosyl-L-methionine + Uroporphyrinogen III <=> 2 S-Adenosyl-L-homocysteine + Precorrin 2 (R03194, EC 2.1.1.107). Catalysed by uroporphyrin-III C-methyltransferase: 108210103, 108216306.
Step 7: Precorrin 2 <=> Sirohydrochlorin. Reaction R03947. No gene is listed for this step.
Step 8: Sirohydrochlorin <=> Siroheme. Siroheme + 2 H+ <=> Fe2+ + Sirohydrochlorin (R02864, EC 4.99.1.4). Catalysed by sirohydrochlorin ferrochelatase: 108211310.

Ornithine-ammonia cycle (module M00978, partly present)
Step 1: Ammonia <=> L-Glutamine. ATP + L-Glutamate + Ammonia <=> ADP + Orthophosphate + L-Glutamine (R00253, EC 6.3.1.2). Catalysed by glutamine synthetase: 108195175, 108199658, 108200704, 108204419, 108211600, 108216208.
Step 2: L-Glutamine <=> Carbamoyl phosphate. 2 ATP + L-Glutamine + HCO3- + H2O <=> 2 ADP + Orthophosphate + L-Glutamate + Carbamoyl phosphate (R00575, EC 6.3.5.5). Catalysed by carbamoyl-phosphate synthase large subunit: 108195906, 108223020; carbamoyl-phosphate synthase small subunit: 108219249.
Step 3: Carbamoyl phosphate <=> L-Citrulline. Carbamoyl phosphate + L-Ornithine <=> Orthophosphate + L-Citrulline (R01398, EC 2.1.3.3). Catalysed by ornithine carbamoyltransferase: 108228187.
Step 4: L-Citrulline <=> N-(L-Arginino)succinate. ATP + L-Citrulline + L-Aspartate <=> AMP + Diphosphate + N-(L-Arginino)succinate (R01954, EC 6.3.4.5). Catalysed by argininosuccinate synthase: 108209072.
Step 5: N-(L-Arginino)succinate <=> L-Arginine. N-(L-Arginino)succinate <=> Fumarate + L-Arginine (R01086, EC 4.3.2.1). Catalysed by argininosuccinate lyase: 108215593.
Step 6: L-Arginine <=> CO2 + Ammonia. Reaction R13308. No gene is listed for this step.

Pantothenate biosynthesis, valine/L-aspartate => pantothenate (module M00119, partly present)
Step 1: L-Valine <=> 3-Methyl-2-oxobutanoic acid. Reaction R01214 (108193760, 108200505, 108202014, 108218840, 108227812), as in step 5 of module M00019.
Step 2: 3-Methyl-2-oxobutanoic acid <=> 2-Dehydropantoate. 5,10-Methylenetetrahydrofolate + 3-Methyl-2-oxobutanoic acid + H2O <=> Tetrahydrofolate + 2-Dehydropantoate (R01226, EC 2.1.2.11). Catalysed by 3-methyl-2-oxobutanoate hydroxymethyltransferase: 108196664.
Step 3: 2-Dehydropantoate <=> (R)-Pantoate. Reaction R02472. No gene is listed for this step.
Step 4: New starting compound: L-Aspartate <=> beta-Alanine. L-Aspartate <=> beta-Alanine + CO2 (R00489, EC 4.1.1.15). Catalysed by glutamate decarboxylase: 108199914, 108204487, 108212331, 108223960.
Step 5: (R)-Pantoate + beta-Alanine <=> Pantothenate. ATP + (R)-Pantoate + beta-Alanine <=> AMP + Diphosphate + Pantothenate (R02473, EC 6.3.2.1). Catalysed by pantoate--beta-alanine ligase: 108223469.

Trehalose biosynthesis, D-glucose-1P => trehalose (module M00565, partly present)
Step 1: D-Glucose 1-phosphate <=> ADP-glucose. ATP + D-Glucose 1-phosphate <=> Diphosphate + ADP-glucose (R00948, EC 2.7.7.27). Catalysed by glucose-1-phosphate adenylyltransferase: 108200223, 108202532, 108210611, 108219060, 108222456, 108224616, 108228012.
Step 2: ADP-glucose <=> Amylose. ADP-glucose + Amylose <=> ADP + Amylose (R02421, EC 2.4.1.21, 2.4.1.242). Catalysed by starch synthase: 108199624, 108208701, 108209516, 108214090, 108227367; granule-bound starch synthase: 108209256.
Step 3: Amylose <=> Starch (R02110, EC 2.4.1.18). Catalysed by 1,4-alpha-glucan branching enzyme: 108212093, 108218561, 108223235, 108223876.
Step 4: Starch <=> Maltodextrin. Starch + n H2O <=> (n+1) Maltodextrin (R11261, EC 3.2.1.68). Catalysed by isoamylase: 108205216, 108214351, 108223384.
Step 5: Maltodextrin <=> 1-alpha-D-[(1->4)-alpha-D-Glucosyl](n-1)-alpha-D-glucopyranoside. Reaction R01824. No gene is listed for this step.
Step 6: 1-alpha-D-[(1->4)-alpha-D-Glucosyl](n-1)-alpha-D-glucopyranoside <=> alpha,alpha-Trehalose. Reaction R11256. No gene is listed for this step.

Mugineic acid biosynthesis, methionine => 3-epihydroxymugineic acid (module M00953, partly present)
Step 1: L-Methionine <=> S-Adenosyl-L-methionine. Reaction R00177 (108195595, 108196842, 108199577, 108200275, 108202159, 108204834, 108211864, 108214493, 108218968, 108223671), as in step 1 of module M00368.
Step 2: S-Adenosyl-L-methionine <=> Nicotianamine. 3 S-Adenosyl-L-methionine <=> 3 5'-Methylthioadenosine + Nicotianamine (R00075, EC 2.5.1.43). Catalysed by nicotianamine synthase: 108200806, 108210142, 108226336.
Step 3: Nicotianamine <=> 3''-Deamino-3''-oxonicotianamine. Reaction R07277. No gene is listed for this step.
